One subsystem of Generated by homology with MetaCyc database (JunGeng/Microbiota-D3), a genome-scale metabolic model of Roseburia inulinivorans DSM 16841: 3 reactions and 3 genes.

- GTP + IMP + L-aspartate → adenylo-succinate + GDP + 2 H+ + phosphate in the system. adenylosuccinate synthetase;adenylosuccinate synthase (EC 6.3.4.4), encoded by LK408_RS19150 [WP_044926888.1]. Rhea 15753; KEGG R01135.
- adenylo-succinate ⇌ AMP + fumarate in the system. adenylosuccinate lyase (EC 4.3.2.2), encoded by purB [WP_044928124.1]. Rhea 16856; KEGG R01083.
- AMP + ATP ⇌ 2 ADP in the system. adenylate kinase;AMP kinase (EC 2.7.4.3), encoded by LK408_RS09425 [WP_007885961.1]. Rhea 12973; KEGG R00127.

Subsystem: adenosine ribonucleotides de novo biosynthesis